One subsystem of . (ModelSEED/MicrobiomeNotebooks), a genome-scale metabolic model of Dorea longicatena DSM 13814: 4 reactions and 1 gene.
The model file names no subsystems; reactions are grouped by the subsystem or pathway that their identifiers have in BiGG, VMH, KEGG or MetaCyc, so a group may be only a fragment of its pathway.

reaction | equation | compartment | EC | gene rule | PMID
Butanoyl-CoA:acetoacetate CoA-transferase | Butyrate + Acetoacetyl-CoA => Butyryl-CoA + Acetoacetate | cytosol | 2.8.3.9 | KJIPPC_05635 | -
6-Amino-2-oxohexanoate cyclation | 2-Oxo-6-aminocaproate => H2O + H+ + delta1-Piperideine-2-carboxylate | cytosol | - | - | -
N6-(L-1,3-Dicarboxypropyl)-L-lysine:NADP+ oxidoreductase (L-lysine-forming) | NADPH + 2-Oxoglutarate + L-Lysine + H+ => Saccharopine + H2O + NADP | cytosol | 1.5.1.8 | - | -
L-2-Aminoadipate-6-semialdehyde:NAD+ 6-oxidoreductase | H2O + NAD + 2-Aminoadipate 6-semialdehyde => NADH + 2 H+ + L-2-Aminoadipate | cytosol | 1.2.1.31 | - | -

Subsystem: Lysine degradation